450.90 (emmamglass/PATHGENN): Cyanoamino acid metabolism
Organism: Legionella longbeachae
5 reactions and 3 genes.
The model file names no subsystems; reactions are grouped by the subsystem or pathway that their identifiers have in BiGG, VMH, KEGG or MetaCyc, so a group may be only a fragment of its pathway.
Identifiers like lxy:O159_27230 are KEGG genes, often of other species, which seem to stand in for this genome's matching genes.

1. (R)-Prunasin beta-D-glucohydrolase (rxn15343_c), EC 3.2.1.118
   H2O + (R)-Prunasin <-> Mandelonitrile + ALPHA-D-GLUCOSE  (cytosol)
   Genes: lxy:O159_27230

2. amygdalin beta-glucosidase (rxn15387_c), EC 3.2.1.117
   (R)-Prunasin + ALPHA-D-GLUCOSE <-> (R)-Amygdalin + H2O  (cytosol)
   Genes: lxy:O159_27230

3. (5-Glutamyl)-peptide:amino-acid 5-glutamyltransferase (rxn02791_c), EC 2.3.2.2
   L-3-Cyanoalanine + L-Glutamate <-> gamma-Glutamyl-beta-cyanoalanine + H2O  (cytosol)
   Genes: llo:LLO_0410

4. alpha-Aminopropiononitrile aminohydrolase (rxn15410_c), EC 3.5.5.1
   alpha-Aminopropiononitrile + 2 H2O + H+ <-> NH3 + D-Alanine  (cytosol)
   Genes: dar:Daro_3329

5. gamma-Amino-gamma-cyanobutanoate aminohydrolase (rxn15274_c), EC 3.5.5.1
   4-Amino-4-cyanobutanoic acid + 2 H2O <-> NH3 + D-Glutamate  (cytosol)
   Genes: dar:Daro_3329